Organism: Saccharomyces cerevisiae S288C
Source: YMDB

Reactions of these enzymes among the pathway's metabolites
1. PA(14:1(11Z)/14:1(9Z)) + Hydrogen Ion + Cytidine triphosphate => Pyrophosphate + CDP-DG(14:1(11Z)/14:1(9Z)); enzyme: Phosphatidate cytidylyltransferase (CDS1), Phosphatidate cytidylyltransferase, mitochondrial (TAM41)
2. CDP-DG(14:1(11Z)/14:1(9Z)) + Glycerol 3-phosphate => PGP(16:0/16:0) + Hydrogen Ion + Cytidine monophosphate; enzyme: CDP-diacylglycerol--glycerol-3-phosphate 3-phosphatidyltransferase (PGS1)
3. PGP(16:0/16:0) + water => phosphate + PG(16:0/16:0); enzyme: Phosphatidylglycerophosphatase GEP4, mitochondrial (GEP4)
4. PG(16:0/16:0) + CDP-DG(18:1(11Z)/22:0) => Cytidine monophosphate + Hydrogen Ion + CL(14:1(11Z)/14:1(9Z)/18:1(11Z)/22:0); enzyme: Cardiolipin synthase (CRD1)
5. CL(14:1(11Z)/14:1(9Z)/18:1(11Z)/22:0) => 1-MLCL(0:0/16:0/16:0/16:0); enzyme: Cld1p (N1P9W4)
6. 2-MLCL(16:0/16:0/16:0/0:0) => CL(14:1(11Z)/14:1(9Z)/18:1(11Z)/22:0); enzyme: Taz1p (N1NWI7)

Proteins
Probable 1-acyl-sn-glycerol-3-phosphate acyltransferase (SLC1, YDL052C, P33333); Glycerol-3-phosphate O-acyltransferase 1 (GPT1, YBL011W, P32784); Glycerol-3-phosphate O-acyltransferase 2 (GPT2, YKR067W, P36148); Lysophospholipid acyltransferase (ALE1, YOR175C, Q08548); CDP-diacylglycerol--glycerol-3-phosphate 3-phosphatidyltransferase (PGS1, YCL004W, P25578); Phosphatidate cytidylyltransferase (CDS1, YBR029C, P38221); Cardiolipin synthase (CRD1, YDL142C, Q07560); Lipase 5 (TGL5, YOR081C, Q12043); Lipase 4 (TGL4, YKR089C, P36165); Phosphatidylglycerophosphatase GEP4, mitochondrial (GEP4, YHR100C, P38812); Taz1p (N1NWI7); Cld1p (N1P9W4); Mitochondrial distribution and morphology protein 35 (MDM35, YKL053C-A, O60200); Mitochondrial distribution and morphology protein 10 (MDM10, YAL010C, P18409); Maintenance of mitochondrial morphology protein 1 (MMM1, YLL006W, P41800); Mitochondrial distribution and morphology protein 34 (MDM34, YGL219C, P53083); Phosphatidate cytidylyltransferase, mitochondrial (TAM41, YGR046W, P53230); Protein UPS1, mitochondrial (UPS1, YLR193C, Q05776); Lysophosphatidic acid:oleoyl-CoA acyltransferase 1 (LOA1, YPR139C, Q06508); Mitochondrial distribution and morphology protein 12 (MDM12, YOL009C, Q92328)

Metabolites
Coenzyme A; Glycerol 3-phosphate; Pyrophosphate; LPA(16:0/0:0); Cytidine triphosphate; Palmityl-CoA; Dihydroxyacetone phosphate; Cytidine monophosphate; NADPH; NADP; hexadec-2-enoyl-CoA; palmitoyl-CoA; hydron; water; phosphate; PA(16:0/16:1(9Z)); CL(14:1(11Z)/14:1(9Z)/18:1(11Z)/22:0); 1-MLCL(0:0/16:0/16:0/16:0); 2-MLCL(16:0/16:0/16:0/0:0); CDP-DG(14:1(11Z)/14:1(9Z)); CDP-DG(18:1(11Z)/22:0); PA(14:1(11Z)/14:1(9Z)); PGP(16:0/16:0); PG(16:0/16:0); Glycerone phosphate

Pathway: Cardiolipin Biosynthesis CL(14:1(11Z)/14:1(9Z)/18:1(11Z)/22:0) (PW009642)